# Cardiolipin Biosynthesis CL(i-12:0/i-12:0/i-14:0/18:2(9Z,11Z)) (SMP0051206, PW052114)

Organism: Homo sapiens
Category: Metabolite Pathway / Disease

## Summary
Cardiolipin (CL) is an important component of the inner mitochondrial membrane where it constitutes about 20% of the total lipid composition. It is essential for the optimal function of numerous enzymes that are involved in mitochondrial energy metabolism. (Wikipedia) Cardiolipin biosynthesis occurs mainly in the mitochondria, but there also exists an alternative synthesis route for CDP-diacylglycerol that takes place in the endoplasmic reticulum. This second route may supplement this pathway. All membrane-localized enzymes are coloured dark green in the image. First, dihydroxyacetone phosphate (or glycerone phosphate) from glycolysis is used by the cytosolic enzyme glycerol-3-phosphate dehydrogenase [NAD(+)] to synthesize sn-glycerol 3-phosphate. Second, the mitochondrial outer membrane enzyme glycerol-3-phosphate acyltransferase esterifies an acyl-group to the sn-1 position of sn-glycerol 3-phosphate to form 1-acyl-sn-glycerol 3-phosphate (lysophosphatidic acid or LPA). Third, the enzyme 1-acyl-sn-glycerol-3-phosphate acyltransferase converts LPA into phosphatidic acid (PA or 1,2-diacyl-sn-glycerol 3-phosphate) by esterifying an acyl-group to the sn-2 position of the glycerol backbone. PA is then transferred to the inner mitochondrial membrane to continue cardiolipin synthesis. Fourth, magnesium-dependent phosphatidate cytidylyltransferase catalyzes the conversion of PA into CDP-diacylglycerol. Fifth, CDP-diacylglycerol--glycerol-3-phosphate 3-phosphatidyltransferase synthesizes phosphatidylglycerophosphate (PGP). Sixth, phosphatidylglycerophosphatase and protein-tyrosine phosphatase dephosphorylates PGP to form phosphatidylglycerol (PG). Last, cardiolipin synthase catalyzes the synthesis of cardiolipin by transferring a phosphatidyl group from a second CDP-diacylglycerol to PG. It requires a divalent metal cation cofactor. Newly synthesized cardiolipins undergo remodeling, a process carried out by the enzyme tafazzin. A mutated tafazzin gene disrupts this post-synthetic remodeling and causes Barth syndrome (BTHS), an X-linked human disease (PMID: 16973164). BTHS patients seem to lack acyl specificity and consequently, many potential cardiolipin species can exist (PMID: 16226238).

## Steps
1. NADH + Dihydroxyacetone phosphate + Hydrogen Ion => NAD + Glycerol 3-phosphate; catalysed by Glycerol-3-phosphate dehydrogenase [NAD(+)], cytoplasmic (GPD1)
2. Isododecanoyl-CoA + Glycerol 3-phosphate => Coenzyme A + LPA(i-12:0/0:0); catalysed by Glycerol-3-phosphate acyltransferase 1, mitochondrial (GPAM)
3. LPA(i-12:0/0:0) + Isododecanoyl-CoA => Coenzyme A + PA(i-12:0/i-12:0); catalysed by 1-acyl-sn-glycerol-3-phosphate acyltransferase epsilon (AGPAT5)
4. PA(i-12:0/i-12:0) + Cytidine triphosphate => Pyrophosphate + CDP-DG(i-12:0/i-12:0); catalysed by Phosphatidate cytidylyltransferase 2 (CDS2); EC 2.7.7.41
5. CDP-DG(i-12:0/i-12:0) + Glycerol 3-phosphate => Cytidine monophosphate + PGP(i-12:0/i-12:0); catalysed by CDP-diacylglycerol--glycerol-3-phosphate 3-phosphatidyltransferase, mitochondrial (PGS1); EC 2.7.8.5
6. Water + PGP(i-12:0/i-12:0) => PG(i-12:0/i-12:0) + Phosphate; catalysed by Phosphatidylglycerophosphatase and protein-tyrosine phosphatase 1 (PTPMT1)
7. PG(i-12:0/i-12:0) + CDP-DG(i-14:0/18:2(9Z,11Z)) => Cytidine monophosphate + CL(i-12:0/i-12:0/i-14:0/18:2(9Z,11Z)); catalysed by Cardiolipin synthase (CRLS1)

## Linked pathways
Glycolysis via Dihydroxyacetone phosphate

## Proteins
Phosphatidate cytidylyltransferase 2 (CDS2, O95674); Cardiolipin synthase (CRLS1, Q9UJA2); CDP-diacylglycerol--glycerol-3-phosphate 3-phosphatidyltransferase, mitochondrial (PGS1, Q32NB8); Glycerol-3-phosphate acyltransferase 1, mitochondrial (GPAM, Q9HCL2); Glycerol-3-phosphate dehydrogenase [NAD(+)], cytoplasmic (GPD1, P21695); Phosphatidylglycerophosphatase and protein-tyrosine phosphatase 1 (PTPMT1, Q8WUK0); 1-acyl-sn-glycerol-3-phosphate acyltransferase epsilon (AGPAT5, Q9NUQ2)

## Metabolites
CDP-DG(i-12:0/i-12:0); CDP-DG(i-14:0/18:2(9Z,11Z)); CL(i-12:0/i-12:0/i-14:0/18:2(9Z,11Z)); Coenzyme A; Cytidine monophosphate; Cytidine triphosphate; Dihydroxyacetone phosphate; Glycerol 3-phosphate; Hydrogen Ion; Isododecanoyl-CoA; LPA(i-12:0/0:0); NAD; NADH; PA(i-12:0/i-12:0); PG(i-12:0/i-12:0); PGP(i-12:0/i-12:0); Phosphate; Pyrophosphate; Water

## References
PMID 16678169, PMID 21173190, PMID 22409430, PMID 18238778, PMID 16460752, PMID 24549054, PMID 7772607, PMID 14702039, PMID 17974005